One subsystem of Lactobacillus plantarum subsp. plantarum NC8 (Tjmoutinho/Lactobacillus), a genome-scale metabolic model of Lactiplantibacillus plantarum subsp. plantarum NC8: 21 reactions and 28 genes.
The model file names no subsystems; reactions are grouped by the subsystem or pathway that their identifiers have in BiGG, VMH, KEGG or MetaCyc, so a group may be only a fragment of its pathway.

1. ATP:L-aspartate 4-phosphotransferase, EC 2.7.2.4
   ATP + L-Aspartate ⇌ ADP + 4-Phospho-L-aspartate  (cytosol)
   Genes: (1036177_._3_._peg_._1452 or 1036177_._3_._peg_._2599) or 1036177_._3_._peg_._1060

2. L-Aspartate-4-semialdehyde:NADP+ oxidoreductase (phosphorylating), EC 1.2.1.11
   NADPH + H+ + 4-Phospho-L-aspartate → NADP + Phosphate + L-Aspartate4-semialdehyde  (cytosol)
   Genes: 1036177_._3_._peg_._2748 or 1036177_._3_._peg_._2748

3. L-Homoserine:NAD+ oxidoreductase, EC 1.1.1.3
   NAD + L-Homoserine ⇌ NADH + H+ + L-Aspartate4-semialdehyde  (cytosol)
   Genes: (1036177_._3_._peg_._1098 or 1036177_._3_._peg_._2720) or (1036177_._3_._peg_._1098 or 1036177_._3_._peg_._2720)

4. L-Homoserine:NADP+ oxidoreductase, EC 1.1.1.3
   NADP + L-Homoserine ⇌ NADPH + H+ + L-Aspartate4-semialdehyde  (cytosol)
   Genes: (1036177_._3_._peg_._1098 or 1036177_._3_._peg_._2720) or (1036177_._3_._peg_._1098 or 1036177_._3_._peg_._2720)

5. ATP:(R)-glycerate 3-phosphotransferase, EC 2.7.1.31
   ATP + Glycerate ⇌ ADP + H+ + 3-Phosphoglycerate  (cytosol)
   Genes: 1036177_._3_._peg_._258

6. 3-Phospho-D-glycerate:NAD+ 2-oxidoreductase, EC 1.1.1.95
   NAD + 3-Phosphoglycerate ⇌ NADH + H+ + 3-Phosphonooxypyruvate  (cytosol)
   Genes: 1036177_._3_._peg_._2919 or 1036177_._3_._peg_._784

7. 3-Phosphoserine:2-oxoglutarate aminotransferase, EC 2.6.1.52
   2-Oxoglutarate + phosphoserine ⇌ L-Glutamate + 3-Phosphonooxypyruvate  (cytosol)
   Genes: 1036177_._3_._peg_._785

8. D-Glycerate:NADP+ 2-oxidoreductase, EC 1.1.1.79, 1.1.1.81
   NADP + Glycerate ⇌ NADPH + H+ + Hydroxypyruvate  (cytosol)
   Genes: 1036177_._3_._peg_._1280 or 1036177_._3_._peg_._1280

9. D-Glycerate:NAD+ 2-oxidoreductase, EC 1.1.1.26, 1.1.1.29, 1.1.1.81
   NAD + Glycerate ⇌ NADH + H+ + Hydroxypyruvate  (cytosol)
   Genes: 1036177_._3_._peg_._1280 or 1036177_._3_._peg_._1280 or 1036177_._3_._peg_._1280

10. ATP:L-homoserine O-phosphotransferase, EC 2.7.1.39
   ATP + L-Homoserine ⇌ ADP + H+ + O-Phospho-L-homoserine  (cytosol)
   Genes: 1036177_._3_._peg_._1099

11. O-phospho-L-homoserine phosphate-lyase (adding water;L-threonine-forming), EC 4.2.3.1, 4.2.99.2
   H2O + O-Phospho-L-homoserine → Phosphate + L-Threonine  (cytosol)
   Genes: 1036177_._3_._peg_._2892

12. L-Arginine:glycine amidinotransferase, EC 2.1.4.1
   Glycine + L-Arginine ⇌ Ornithine + Glycocyamine  (cytosol)
   Genes: 1036177_._3_._peg_._472

13. rxn12191, EC 1.1.1.-, 1.1.1.1
   NADP + Choline ⇌ NADPH + H+ + Betaine aldehyde  (cytosol)
   Genes: 1036177_._3_._peg_._1999 or 1036177_._3_._peg_._2988 or 1036177_._3_._peg_._573 or 1036177_._3_._peg_._80 or 1036177_._3_._peg_._890

14. choline dehydrogenase, EC 1.1.1.1
   NAD + Choline ⇌ NADH + H+ + Betaine aldehyde  (cytosol)
   Genes: 1036177_._3_._peg_._1999 or 1036177_._3_._peg_._2988 or 1036177_._3_._peg_._573 or 1036177_._3_._peg_._80 or 1036177_._3_._peg_._890

15. L-cystathionine cysteine-lyase (deaminating; 2-oxobutanoate-forming), EC 4.4.1.1
   H2O + Cystathionine → NH3 + L-Cysteine + 2-Oxobutyrate  (cytosol)
   Genes: 1036177_._3_._peg_._823

16. L-serine hydro-lyase (adding hydrogen sulfide, L-cysteine-forming), EC 4.2.1.22
   L-Serine + H+ + H2S ⇌ H2O + L-Cysteine  (cytosol)
   Genes: 1036177_._3_._peg_._824

17. D-serine ammonia-lyase, EC 4.3.1.18
   D-Serine → NH3 + Pyruvate  (cytosol)
   Genes: 1036177_._3_._peg_._2907

18. L-serine ammonia-lyase, EC 4.2.1.13, 4.3.1.17, 4.3.1.19
   L-Serine → NH3 + Pyruvate  (cytosol)
   Genes: 1036177_._3_._peg_._1034 and 1036177_._3_._peg_._1035

19. 5,10-Methylenetetrahydrofolate:glycine hydroxymethyltransferase, EC 2.1.2.1
   H2O + Glycine + 5-10-Methylenetetrahydrofolate ⇌ L-Serine + Tetrahydrofolate  (cytosol)
   Genes: 1036177_._3_._peg_._2662

20. L-serine hydro-lyase [adding 1-C-(indol-3-yl)glycerol 3-phosphate; L-tryptophan and glyceraldehyde-3-phosphate-forming], EC 4.2.1.20
   L-Serine + Indoleglycerol phosphate → H2O + L-Tryptophan + Glyceraldehyde3-phosphate  (cytosol)
   Genes: 1036177_._3_._peg_._1992 and 1036177_._3_._peg_._1993

21. S-aminomethyldihydrolipoylprotein:(6S)-tetrahydrofolate aminomethyltransferase (ammonia-forming), EC 2.1.2.10
   Tetrahydrofolate + S-Aminomethyldihydrolipoylprotein → NH3 + 5-10-Methylenetetrahydrofolate + Dihydrolipolprotein  (cytosol)
   Genes: 1036177_._3_._peg_._2860

Genes: 1036177_._3_._peg_._1034, 1036177_._3_._peg_._1035, 1036177_._3_._peg_._1452, 1036177_._3_._peg_._2599, 1036177_._3_._peg_._1060, 1036177_._3_._peg_._258, 1036177_._3_._peg_._2662, 1036177_._3_._peg_._1098, 1036177_._3_._peg_._2720, 1036177_._3_._peg_._2748, 1036177_._3_._peg_._1280, 1036177_._3_._peg_._1099, 1036177_._3_._peg_._472, 1036177_._3_._peg_._1999, 1036177_._3_._peg_._2988, 1036177_._3_._peg_._573, 1036177_._3_._peg_._80, 1036177_._3_._peg_._890, 1036177_._3_._peg_._2892, 1036177_._3_._peg_._824, 1036177_._3_._peg_._2919, 1036177_._3_._peg_._784, 1036177_._3_._peg_._2860, 1036177_._3_._peg_._823, 1036177_._3_._peg_._2907, 1036177_._3_._peg_._1992, 1036177_._3_._peg_._1993, 1036177_._3_._peg_._785

Subsystem: Glycine, serine and threonine metabolism